A KEGG organism pathway
Organism: Achromobacter sp. E1 (Prokaryotes > Bacteria > Betaproteobacteria > Achromobacter)
Derived from the reference map by orthology, which does not show that the pathway is active here.
Only part of this genome's gene assignments is listed here.

Reaction sequence 1:
1) Nitrate => Nitrite. Nitrite + Acceptor + H2O <=> Nitrate + Reduced acceptor (R00798, EC 1.7.99.-). Catalysed by nitrate reductase / nitrite oxidoreductase, beta subunit: narH (V6V88_14895); nitrate reductase gamma subunit: narI (V6V88_14885); nitrate reductase (cytochrome): napA (V6V88_10295); nitrate reductase (cytochrome), electron transfer subunit: V6V88_10290. Alternatively: Nitrate + Hydroquinone <=> Nitrite + Quinone + H2O (R09497, EC 1.7.5.1). Catalysed by nitrate reductase / nitrite oxidoreductase, beta subunit: narH; nitrate reductase gamma subunit: narI. Alternatively: 2 Ferrocytochrome + Nitrate <=> 2 Ferricytochrome + Nitrite + H2O (R03071, EC 1.9.6.1). Catalysed by nitrate reductase (cytochrome): napA.
2) Nitrite => Ammonia. Ammonia + 3 NAD+ + 2 H2O <=> Nitrite + 3 NADH + 3 H+ (R00787, EC 1.7.1.15). Catalysed by nitrite reductase (NADH) large subunit: nirB (V6V88_15770); nitrite reductase (NADH) small subunit: nirD (V6V88_15775).

Reaction sequence 2 (genes listed for only part of it):
1) Nitrate => Nitrite. Reaction R00798 (narH, narI, napA, V6V88_10290), as in step 1 of reaction sequence 1.
Alternative to step 1: Nitrate => Nitrite. Reaction R03071 (napA), as in step 1 of reaction sequence 1.
2) Nitrite => Nitric oxide. Nitric oxide + H2O + Ferricytochrome c <=> Nitrite + Ferrocytochrome c + H+ (R00783, EC 1.7.2.1). Catalysed by nitrite reductase (NO-forming): nirK (V6V88_10070). Alternatively: Nitric oxide + H2O + Oxidized azurin <=> Nitrite + Reduced azurin + H+ (R00785, EC 1.7.2.1). Catalysed by nitrite reductase (NO-forming): nirK.
3) Nitric oxide => Nitrous oxide. Reaction R00294.
4) Nitrous oxide => Nitrogen. Nitrogen + 2 Ferricytochrome c + H2O <=> Nitrous oxide + 2 Ferrocytochrome c + 2 H+ (R02804, EC 1.7.2.4). Catalysed by nitrous-oxide reductase: nosZ (V6V88_18655).

This pathway is Nitrogen cycle - Achromobacter sp. E1.
KEGG pathway achm01310
Class: Pathway map

This map is essentially the same as map00910 Nitrogen metabolism, but an emphasis here is how chemical compounds are transformed as a biogeochemical cycle and how different microorganisms are involved in specific transformation processes represented by KEGG module M numbers. They include: nitrogen fixation of converting atmospheric nitrogen to ammonia by diazotrophs, such as Rhizobium and Klebsiella, nitrification or oxidation of ammonia to nitrite and nitrate by denitrifying bacteria, such as Nitrosospira, denitrification or reduction of nitrate ultimately to molecular nitrogen by denitrifying bacteria, such as Pseudomonas, dissimilatory nitrate reduction from nitrate to ammonia by many bacteria including Enterobacteria, and annamox or anaerobic ammonium oxidation for conversion of nitrite and ammonium ion directly to molecular nitrogen by certain Planctomycetota. In the nitrogen cycle, eukaryotes are involved only in the energy-consuming assimilatory nitrate reduction. More details of organism groups responsible for each transformation step can be viewed from Taxonomy mapping.

Modules complete in this genome:
Dissimilatory nitrate reduction, nitrate => ammonia (M00530)
